VALINE, LEUCINE, AND ISOLEUCINE METABOLISM in an organism or community that the file does not name
Subsystem of reduced_model_CF_WT_P2_Bio143 (LewisLabUCSD/iCHO3K), a genome-scale metabolic model of an organism or community that the file does not name. It holds 28 reactions and 39 genes.

reaction | equation | compartment | EC | gene rule | PMID
ILETA: isoleucine transaminase | 2-oxoglutarate + l-isoleucine <-> l-glutamate(1-) + (s)-3-methyl-2-oxopentanoate | cytosol | 2.6.1.42 | Bcat1 | -
LEUTA: leucine transaminase | 2-oxoglutarate + l-leucine <-> l-glutamate(1-) + 4-methyl-2-oxopentanoate | cytosol | 2.6.1.42, 2.6.1.6, 2.6.1.67 | Bcat1 | -
VALTA: valine transaminase | 2-oxoglutarate + l-valine <-> l-glutamate(1-) + 3-methyl-2-oxobutanoate | cytosol | 2.6.1.42, 2.6.1.6 | Bcat1 | -
OIVD1m: 2-oxoisovalerate dehydrogenase (acylating; 4-methyl-2-oxopentaoate), mitochondrial | CoA + NAD+ + 4-methyl-2-oxopentanoate -> NADH + co2 + isovaleryl-coa | mitochondrion | 1.2.1, 1.2.1.25 | (LOC100759869 and Bckdhb and Bckdha and Dld) or (Bckdha and Bckdhb and LOC100759869 and LOC100774281) | -
ACOAD8m: acyl-CoA dehydrogenase (isovaleryl-CoA), mitochondrial | FAD + isovaleryl-coa -> FADH2 + 3-methylbut-2-enoyl-coa | mitochondrion | 1.3.8.4, 1.3.8.7, 1.3.99.10 | Ivd | -
MCCCrm: methylcrotonoyl-CoA carboxylase, mitochondrial | atp c10h12n5o13p3 + bicarbonate + 3-methylbut-2-enoyl-coa -> H+ + adp c10h12n5o10p2 + phosphate + 3-methylglutaconyl-coa | mitochondrion | 6.4.1.4 | Mccc1 and Mccc2 | -
MGCHrm: methylglutaconyl-CoA hydratase (reversible), mitochondrial | h2o + 3-methylglutaconyl-coa <-> hydroxymethylglutaryl coa c27h39n7o20p3s | mitochondrion | 4.2.1.18 | Auh | -
r0655: 3-Methylbutanoyl Coenzyme A: (Acceptor) 2, 3-Oxidoreductase Valine, Leucine And Isoleucine Degradation | ubiquinone-10 + isovaleryl-coa <-> ubiquinol-10 + 3-methylbut-2-enoyl-coa | mitochondrion | - | Acadm or Ivd | -
OIVD2m: 2-oxoisovalerate dehydrogenase (acylating; 3-methyl-2-oxobutanoate), mitochondrial | CoA + NAD+ + 3-methyl-2-oxobutanoate -> NADH + co2 + isobutyryl-coa | mitochondrion | 1.2.1.25 | (LOC100759869 and Bckdhb and Bckdha and Dld) or (Bckdha and Bckdhb and LOC100759869 and LOC100774281) | -
ACOAD9m: acyl-CoA dehydrogenase (isobutyryl-CoA), mitochondrial | FAD + isobutyryl-coa -> FADH2 + 2-methylprop-2-enoyl-coa | mitochondrion | 1.3.8, 1.3.99.3 | Acadsb | -
ECOAH12m: 3-hydroxyacyl-CoA dehydratase (3-hydroxyisobutyryl-CoA) (mitochondria) | h2o + 2-methylprop-2-enoyl-coa <-> (s)-3-hydroxyisobutyryl-coa | mitochondrion | 4.2.1.17 | Echs1 or (Hadha and Hadhb) or Ehhadh | -
3HBCOAHLm: 3-hydroxyisobutyryl-CoA hydrolase, mitochondrial | h2o + (s)-3-hydroxyisobutyryl-coa -> CoA + H+ + 3-hydroxy-2-methylpropanoate | mitochondrion | 3.1.2.4 | Hibch | -
HIBDm: 3-hydroxyisobutyrate dehydrogenase, mitochondrial | NAD+ + 3-hydroxy-2-methylpropanoate <-> H+ + NADH + 2-methyl-3-oxopropanoate | mitochondrion | 1.1.1.31 | Hibadh | -
MMTSADm: malonate-semialdehyde dehydrogenase (acetylating), mitochondrial | CoA + NAD+ + 2-methyl-3-oxopropanoate -> H+ + NADH + (r)-methylmalonyl-coa(5-) | mitochondrion | 1.2.1.18 | Aldh6a1 | -
MMEm: methylmalonyl-CoA epimerase/racemase | (r)-methylmalonyl-coa(5-) <-> (s)-methylmalonyl-coa(5-) | mitochondrion | 5.1.99.1 | Mcee | -
MMCDm: Methylmalonyl-CoA decarboxylase, mitochondrial | H+ + (s)-methylmalonyl-coa(5-) -> co2 + propanoyl-coa | mitochondrion | 4.1.1.41, 4.1.1.9 | Mlycd | -
ACACT10m: acetyl-CoA C-acetyltransferase, mitochondrial | CoA + 2-methyl-3-acetoacetyl-coa <-> acetyl-coa + propanoyl-coa | mitochondrion | 2.3.1.16, 2.3.1.9 | Acat1 | -
PPCOACm: Propionyl-CoA carboxylase, mitochondrial | atp c10h12n5o13p3 + bicarbonate + propanoyl-coa -> H+ + adp c10h12n5o10p2 + phosphate + (s)-methylmalonyl-coa(5-) | mitochondrion | 6.4.1.3 | Pccb and Pcca | -
r0571: (S)-Methylmalonyl-CoA hydrolase | h2o + (s)-methylmalonyl-coa(5-) -> CoA + H+ + methylmalonate | mitochondrion | 3.1.2.17 | Acsf3 or Acsf2 | -
r0643: (S)-Methylmalonate semialdehyde:NAD+ oxidoreductase, mitochondrial | h2o + NAD+ + 2-methyl-3-oxopropanoate <-> 2 H+ + NADH + methylmalonate | mitochondrion | 1.2.1.3 | Aldh7a1 or Aldh2 or LOC100757658 or Aldh9a1 or Aldh1b1 | -
MMMm: methylmalonyl-CoA mutase | (r)-methylmalonyl-coa(5-) <-> succinyl-coa | mitochondrion | 5.4.99.2 | Mmut | -
OCOAT1m: 3-oxoacid CoA-transferase | succinyl-coa + acetoacetate <-> succinate + acetoacetyl-coa | mitochondrion | 2.8.3.5 | Oxct1 or LOC100771204 or LOC100772647 or LOC113833845 | -
r0669: (S)-3-Hydroxyisobutyryl Coenzyme A Hydro-Lyase Valine, Leucine And Isoleucine Degradation | h2o + 2-methylprop-2-enoyl-coa -> 3-hydroxyisobutyryl coenzyme a | mitochondrion | - | Hadha and Ehhadh and Echs1 | -
OIVD3m: 2-oxoisovalerate dehydrogenase (acylating; 3-methyl-2-oxopentanoate), mitochondrial | CoA + NAD+ + (s)-3-methyl-2-oxopentanoate -> NADH + co2 + 2-methylbutanoyl-coa | mitochondrion | 1.2.1, 1.2.1.25 | (LOC100759869 and Bckdhb and Bckdha and Dld) or (Bckdha and Bckdhb and LOC100759869 and LOC100774281) | -
ACOAD10m: acyl-CoA dehydrogenase (2-methylbutanoyl-CoA), mitochondrial | FAD + 2-methylbutanoyl-coa -> FADH2 + trans-2-methylbut-2-enoyl-coa | mitochondrion | 1.3.99.3 | Acadsb | -
ECOAH9m: 2-Methylprop-2-enoyl-CoA (2-Methylbut-2-enoyl-CoA), mitochondrial | h2o + trans-2-methylbut-2-enoyl-coa <-> (s)-3-hydroxy-2-methylbutyryl-coa | mitochondrion | 4.2.1.17 | Echs1 or (Hadha and Hadhb) or Ehhadh | -
HACD9m: 3-hydroxyacyl-CoA dehydrogenase (2-Methylacetoacetyl-CoA), mitochondrial | NAD+ + (s)-3-hydroxy-2-methylbutyryl-coa <-> H+ + NADH + 2-methyl-3-acetoacetyl-coa | mitochondrion | 1.1.1.178, 1.1.1.35 | Hsd17b10 or Ehhadh or Hadh | -
r0603: (S)-2-Methylbutanoyl Coenzyme A:Acceptor 2, 3-Oxidoreductase Valine, Leucine And Isoleucine Degradation | ubiquinone-10 + 2-methylbutanoyl-coa <-> ubiquinol-10 + trans-2-methylbut-2-enoyl-coa | mitochondrion | - | (Acadm and Acadsb) or (Acadsb and Acads) | -